1263761.3 (emmamglass/PATHGENN): Drug metabolism - cytochrome P450
Organism: Mycoplasmoides pneumoniae 39443
3 reactions and 1 gene.
The model file names no subsystems; reactions are grouped by the subsystem or pathway that their identifiers have in BiGG, VMH, KEGG or MetaCyc, so a group may be only a fragment of its pathway.
Gene identifiers with a prefix, such as phb:HYN04_09505, appear to be sequence matches in KEGG and can belong to other species.

1. 2-phenyl-1,3-propanediol monocarbamate:NAD+ oxidoreductase (rxn11834_c), EC 1.1.1.1
   2-Phenyl-1,3-propanediol monocarbamate + NAD ⇌ 3-Carbamoyl-2-phenylpropionaldehyde + NADH + H+  (cytosol)
   Genes: phb:HYN04_09505

2. 4-hydroxy-5-phenyltetrahydro-1,3-oxazin-2-one:NAD+ oxidoreductase (rxn11838_c), EC 1.1.1.1
   4-Hydroxy-5-phenyltetrahydro-1,3-oxazin-2-one + NAD → 5-Phenyl-1,3-oxazinane-2,4-dione + NADH + H+  (cytosol)
   Genes: phb:HYN04_09505

3. alcophosphamide:NAD+ oxidoreductase (rxn11809_c), EC 1.1.1.1
   Aldophosphamide + NADH + H+ ⇌ Alcophosphamide + NAD  (cytosol)
   Genes: phb:HYN04_09505